Porphyrin and chlorophyll metabolism in Clostridium acetobutylicum ATCC 824
Subsystem of KBase model GCF_000008765.1, a genome-scale metabolic model of Clostridium acetobutylicum ATCC 824. It holds 30 reactions and 20 genes.
The model file names no subsystems; reactions are grouped by the subsystem or pathway that their identifiers have in BiGG, VMH, KEGG or MetaCyc, so a group may be only a fragment of its pathway.

reaction | equation | compartment | EC | gene rule | PMID
S-Adenosyl-L-methionine:precorrin-4 C20-methyltransferase | S-Adenosyl-L-methionine + Precorrin 2 <-> S-Adenosyl-homocysteine + H+ + Precorrin 3A | cytosol | 2.1.1.130 | CA_C1379 | -
cobalt-precorrin-4 methyltransferase | S-Adenosyl-L-methionine + Cobalt-precorrin 4 <-> S-Adenosyl-homocysteine + H+ + Cobalt-precorrin 5 | cytosol | 2.1.1.133 | CA_C1380 | -
S-adenosyl-L-methionine:precorrin-4 C11 methyltransferase | S-Adenosyl-L-methionine + Precorrin 4 <-> S-Adenosyl-homocysteine + H+ + Precorrin 5 | cytosol | 2.1.1.133 | CA_C1380 | -
S-Adenosyl-L-methionine:precorrin-3B C17-methyltransferase | S-Adenosyl-L-methionine + Precorrin 3B <-> S-Adenosyl-homocysteine + 2 H+ + Precorrin 4 | cytosol | 2.1.1.131 | CA_C1382 | -
precorrin-3B C17-methyltransferase | S-Adenosyl-L-methionine + Cobalt-precorrin 3 <-> S-Adenosyl-homocysteine + Cobalt-precorrin 4 | cytosol | 2.1.1.131 | CA_C1382 | -
5-aminolevulinate hydro-lyase (adding 5-aminolevulinate and cyclizing; porphobilinogen-forming) | 2 5-Aminolevulinate -> 2 H2O + H+ + Porphobilinogen | cytosol | 4.2.1.24 | CA_C0100 | -
porphobilinogen:(4-[2-carboxyethyl]-3-[carboxymethyl]pyrrol-2-yl)methyltransferase (hydrolysing) | H2O + 4 Porphobilinogen -> 4 NH3 + Hydroxymethylbilane | cytosol | 2.5.1.61, 4.3.1.8 | CA_C0097 | -
Hydroxymethylbilane hydro-lyase(cyclizing) | Hydroxymethylbilane <-> H2O + UroporphyrinogenIII | cytosol | 4.2.1.75 | CA_C0098 | -
Uroporphyrinogen-III carboxy-lyase | 4 H+ + UroporphyrinogenIII -> 4 CO2 + CoproporphyrinogenIII | cytosol | 4.1.1.37 | - | -
Coproporphyrinogen:oxygen oxidoreductase(decarboxylating) | O2 + 2 H+ + CoproporphyrinogenIII <-> 2 H2O + 2 CO2 + ProtoporphyrinogenIX | cytosol | 1.3.3.3 | CA_C1279 | -
L-threonine-O-3-phosphate carboxy-lyase | H+ + L-Threonine phosphate -> CO2 + (R)-1-Aminopropan-2-yl phosphate | cytosol | 4.1.1.81 | CA_C1369 | -
adenosylcobyric acid:(R)-1-aminopropan-2-yl phosphate ligase | ATP + (R)-1-Aminopropan-2-yl phosphate + Adenosylcobyric acid <-> ADP + Phosphate + H+ + Adenosyl cobinamide phosphate | cytosol | 6.3.1.10 | CA_C0582 | -
Adenosyl cobinamide kinase | ATP + Adenosyl cobinamide <-> ADP + H+ + Adenosyl cobinamide phosphate | cytosol | 2.7.1.156 | CA_C1383 | -
Adenosyl cobinamide phosphate guanyltransferase | GTP + Adenosyl cobinamide phosphate <-> PPi + H+ + Adenosylcobinamide-GDP | cytosol | 2.7.7.62 | CA_C1383 | -
Adenosylcobalamin 5'-phosphate synthase | alpha-Ribazole + Adenosylcobinamide-GDP <-> H+ + GMP + Calomide | cytosol | 2.7.8.26 | CA_C1384 | -
rxn04413 | GTP + Adenosyl cobinamide <-> GDP + H+ + Adenosyl cobinamide phosphate | cytosol | 2.7.1.156 | CA_C1383 | -
(S)-4-Amino-5-oxopentanoate 4,5-aminomutase | 5-Aminolevulinate <-> L-Glutamate1-semialdehyde | cytosol | 5.4.3.8 | CA_C0099 | -
L-glutamate-semialdehyde: NADP+ oxidoreductase(L-glutamyl-tRNA(Glu)-forming) | NADPH + H+ + L-Glutamyl-tRNA-Glu <-> NADP + L-Glutamate1-semialdehyde + tRNA-Glu | cytosol | 1.2.1.70 | CA_C0095 | -
L-Glutamate:tRNA(Glu) ligase (AMP-forming) | ATP + L-Glutamate + tRNA-Glu -> PPi + AMP + H+ + L-Glutamyl-tRNA-Glu | cytosol | 6.1.1.17, 6.1.1.24 | CA_C0990 | -
adenosylcobyric acid synthase (glutamine-hydrolysing) | 4 H2O + 4 ATP + 4 L-Glutamine + Adenosyl cobyrinate diamide <-> 4 ADP + 4 Phosphate + 4 L-Glutamate + 4 H+ + Adenosylcobyric acid | cytosol | 6.3.5.10 | CA_C1374 | -
adenosylcobyric acid:(R)-1-aminopropan-2-ol ligase (ADP-forming) | ATP + 1-Aminopropan-2-ol + Adenosylcobyric acid <-> ADP + Phosphate + H+ + Adenosyl cobinamide | cytosol | 6.3.1.10 | CA_C0582 | -
precorrin-8X methylmutase | 2 H+ + Cobalt-precorrin 8 <-> Cobyrinate | cytosol | 5.4.1.2, 5.4.99.60 | CA_C1376 | -
Nicotinate-nucleotide:dimethylbenzimidazole phospho-D-ribosyltransferase | Nicotinate ribonucleotide + Dimethylbenzimidazole <-> H+ + Niacin + alpha-Ribazole 5'-phosphate | cytosol | 2.4.2.21 | CA_C1372 | -
alpha-ribazole 5-phosphate phosphatase | H2O + alpha-Ribazole 5'-phosphate -> Phosphate + alpha-Ribazole | cytosol | 3.1.3.73 | CA_C1385 | -
S-Adenosyl-L-methionine:uroporphyrin-III C-methyltransferase | 2 H+ + Siroheme <-> Sirohydrochlorin + Fe2+ | cytosol | 4.99.1.4 | CA_C0583 and CA_C1373 | -
sirohydrochlorin cobalt-lyase | Co2+ + Sirohydrochlorin <-> 2 H+ + Cobalt-precorrin 2 | cytosol | 4.99.1.3 | CA_C1373 and CA_C0583 | -
protoheme ferro-lyase (protoporphyrin-forming) | Protoporphyrin + Fe2+ -> Heme + 2 H+ | cytosol | 4.99.1.1 | - | -
Precorrin 8X 11,12-methylmutase | 3 H+ + Precorrin 8 <-> Hydrogenobyrinate | cytosol | 5.4.1.2, 5.4.99.61 | CA_C1376 | -
S-Adenosyl-L-methionine:uroporphyrin-III C-methyltransferase | NAD + Precorrin 2 -> NADH + 2 H+ + Sirohydrochlorin | cytosol | 1.3.1.76 | - | -
ATP:cobinamide Cobeta-adenosyltransferase | ATP + H+ + Cobinamide -> Triphosphate + Adenosyl cobinamide | cytosol | 2.5.1.17 | - | -

Genes: CA_C1380, CA_C0582, CA_C1379, CA_C0097, CA_C0098, CA_C0990, CA_C0100, CA_C1369, CA_C1383, CA_C0099, CA_C1374, CA_C1376, CA_C1373, CA_C0583, CA_C1385, CA_C1279, CA_C1384, CA_C1382, CA_C1372, CA_C0095